1916228.0 (lanl/friendlyNets): genome-scale metabolic model of Candidatus Gastranaerophilales bacterium HUM_7
File 1916228.0.xml in the GitHub repository lanl/friendlyNets.

The model has 808 reactions, 815 metabolites and 378 genes. Metabolites by compartment: cytosol 752, extracellular space 63.
The model file names no subsystems; reactions are grouped by the subsystem or pathway that their identifiers have in BiGG, VMH, KEGG or MetaCyc, so a group may be only a fragment of its pathway.

Subsystems (reactions, genes):
- Reactions with no subsystem: 210, 147
- Transport: 68, 22
- Exchange and demand reactions: 66, 0
- Purine metabolism: 50, 24
- Fatty acid biosynthesis: 32, 16
- Pyrimidine metabolism: 29, 17
- Lipopolysaccharide biosynthesis: 18, 15
- Glycine, serine and threonine metabolism: 15, 17
- Terpenoid backbone biosynthesis: 14, 7
- Nicotinate and nicotinamide metabolism: 14, 10
- Porphyrin and chlorophyll metabolism: 14, 1
- Folate biosynthesis: 13, 8
- Pantothenate and CoA biosynthesis: 13, 8
- Lysine biosynthesis: 13, 8
- Cysteine and methionine metabolism: 11, 11
- Glycolysis / Gluconeogenesis: 11, 13
- Arginine and proline metabolism: 11, 6
- Amino sugar and nucleotide sugar metabolism: 11, 9
- Ubiquinone and other terpenoid-quinone biosynthesis: 11, 3
- Riboflavin metabolism: 10, 5
- Alanine, aspartate and glutamate metabolism: 9, 9
- Phenylalanine, tyrosine and tryptophan biosynthesis: 9, 8
- biotin biosynthesis I: 9, 9
- Peptidoglycan biosynthesis: 7, 5
- Pentose phosphate pathway: 7, 7
- Starch and sucrose metabolism: 6, 4
- One carbon pool by folate: 6, 4
- Valine, leucine and isoleucine biosynthesis: 6, 3
- Biotin metabolism: 6, 4
- Streptomycin biosynthesis: 5, 3
- Thiamine metabolism: 4, 3
- superpathway of chorismate metabolism: 4, 1
- Citrate cycle (TCA cycle): 4, 6
- Vitamin B6 metabolism: 3, 3
- Fructose and mannose metabolism: 3, 2
- Valine, leucine and isoleucine degradation: 3, 1
- Nitrogen metabolism: 3, 2
- Galactose metabolism: 3, 3
- D-Glutamine and D-glutamate metabolism: 3, 3
- Pyruvate metabolism: 3, 4
- 6-hydroxymethyl-dihydropterin diphosphate biosynthesis II (Methanocaldococcus): 3, 0
- ubiquinol-8 biosynthesis (eukaryotic): 3, 0
- superpathway of branched chain amino acid biosynthesis: 3, 0
- glycine biosynthesis II: 3, 0
- L-methionine biosynthesis I: 3, 0
- Lysine degradation: 2, 2
- Pentose and glucuronate interconversions: 2, 1
- Phenylalanine metabolism: 2, 6
- Glycerophospholipid metabolism: 2, 1
- Carbon fixation in photosynthetic organisms: 2, 3
- Propanoate metabolism: 2, 5
- Lipoic acid metabolism: 2, 1
- Methane metabolism: 2, 1
- D-Alanine metabolism: 2, 2
- Glyoxylate and dicarboxylate metabolism: 2, 3
- beta-Alanine metabolism: 2, 2
- long-chain fatty acid activation: 2, 2
- Glycerolipid metabolism: 2, 3
- Lipid A-core biosynthesis (E. coli K-12): 2, 0
- superpathway of fatty acid biosynthesis II (plant): 2, 0
- Biosynthesis of siderophore group nonribosomal peptides: 1, 1
- superpathway of (Kdo)2-lipid A biosynthesis: 1, 1
- poly(ribitol phosphate) wall teichoic acid biosynthesis I (B. subtilis): 1, 1
- L-lysine biosynthesis I: 1, 1
- Aminoacyl-tRNA biosynthesis: 1, 1
- rubber biosynthesis: 1, 1
- Glutathione metabolism: 1, 2
- ATP biosynthesis: 1, 4
- Butanoate metabolism: 1, 2
- aerobic respiration I (cytochrome c): 1, 1
- Sulfur metabolism: 1, 1
- enterobacterial common antigen biosynthesis: 1, 1
- Benzoate degradation: 1, 1
- 9-decynoate biosynthesis: 1, 3
- thiamine diphosphate biosynthesis I (E. coli): 1, 1
- biotin biosynthesis II: 1, 1
- methylerythritol phosphate pathway I: 1, 1
- glycogen degradation I: 1, 1
- Tryptophan metabolism: 1, 0
- L-lysine degradation VII: 1, 0
- Synthesis and degradation of ketone bodies: 1, 0
- pyridoxal 5'-phosphate biosynthesis II: 1, 0
- fatty acid elongation -- saturated: 1, 0
- L-histidine degradation V: 1, 0
- mixed acid fermentation: 1, 0
- L-cysteine degradation II: 1, 0

Biomass reaction biomass: 0.00280616 Calomide + 0.00280616 Heme + 0.00280616 Siroheme + 0.0311453 phosphatidylethanolamine dioctadecanoyl + 0.0311453 Phosphatidylglycerol dioctadecanoyl + 0.00280616 Sulfate + 0.00280616 Mn2+ + 0.00280616 Zn2+ + 0.00280616 Pyridoxal phosphate + 0.0250106 core oligosaccharide lipid A + 0.00280616 5-Methyltetrahydrofolate + 0.00280616 Ca2+ + 0.0311453 Stearoylcardiolipin (B. subtilis) + 0.00280616 Cl- + 0.0472019 L-Tryptophan + 0.00280616 Tetrahydrofolate + 0.00280616 Ubiquinone-8 + 0.00280616 Fe2+ + 0.0250106 Peptidoglycan polymer (n subunits) + 0.00280616 Menaquinone 8 + 0.00280616 Riboflavin + 0.00280616 NAD + 40.1102 ATP + 0.219088 L-Glutamate + 0.0908319 UTP + 0.00280616 FMN + 0.00280616 Spermidine + 0.00280616 CoA + 0.427934 L-Alanine + DNA replication + 0.211073 L-Threonine + 0.00280616 10-Formyltetrahydrofolate + 0.00280616 BIOT + 0.00280616 ACP + 0.246697 L-Arginine + 0.00280616 S-Adenosyl-L-methionine + 0.0157642 TTP + Protein biosynthesis + 0.135407 GTP + 0.375389 L-Leucine + 0.00280616 GSH + 0.00280616 Co2+ + 0.00280616 Cu2+ + 0.200831 L-Aspartate + 0.184355 L-Proline + 0.0841036 CTP + 0.00280616 2-Demethylmenaquinone 8 + 0.241799 L-Isoleucine + 0.219088 L-Glutamine + 0.00280616 NADP + 0.50987 Glycine + 0.154519 L-Phenylalanine + RNA transcription + 0.00280616 Putrescine + 0.0162769 dCTP + 0.200831 L-Asparagine + 0.127801 L-Methionine + 0.00280616 UDP-N-acetylglucosamine + 0.0157642 dATP + 0.352233 L-Valine + 0.0250106 Bactoprenyl diphosphate + 0.120677 L-Tyrosine + 0.0162769 dGTP + 0.00280616 fe3 + 0.0761465 L-Cysteine + 0.00280616 TPP + 0.0792636 L-Histidine + 35.5403 H2O + 0.00280616 FAD + 0.179456 L-Serine + 0.00280616 K+ + 0.285438 L-Lysine + 0.00280616 Mg => 0.00280616 apo-ACP + Biomass + 0.00280616 Dimethylbenzimidazole + 0.00280616 Cobinamide + 40 ADP + 40 H+ + 0.4846 PPi + 39.9972 Phosphate + 0.0250106 Peptidoglycan polymer (n-1 subunits)